Organism: Bos taurus
Category: Metabolic
Propagated by homology from PW040926

Description:
A triglyceride (TG, triacylglycerol, TAG, or triacylglyceride) is an ester derived from glycerol and three fatty acids. Triglycerides are the main constituents of body fat in humans and other animals, as well as vegetable fat. They are also present in the blood to enable the bidirectional transference of adipose fat and blood glucose from the liver, and are a major component of human skin oils. (Wikipedia) De novo biosynthesis of triglycerides is also known as the phosphatidic acid pathway, and it is mainly associated with the liver and adipose tissue. All membrane-localized enzymes are coloured dark green in the image. First, dihydroxyacetone phosphate (or glycerone phosphate) from glycolysis is used by the cytosolic enzyme glycerol-3-phosphate dehydrogenase [NAD(+)] to synthesize sn-glycerol 3-phosphate. Second, the mitochondrial outer membrane enzyme glycerol-3-phosphate acyltransferase esterifies an acyl-group to the sn-1 position of sn-glycerol 3-phosphate to form 1-acyl-sn-glycerol 3-phosphate (lysophosphatidic acid or LPA). The next three steps are localized to the endoplasmic reticulum membrane. The enzyme 1-acyl-sn-glycerol-3-phosphate acyltransferase converts LPA into phosphatidic acid (1,2-diacyl-sn-glycerol 3-phosphate) by esterifying an acyl-group to the sn-2 position of the glycerol backbone. Next, magnesium-dependent phosphatidate phosphatase catalyzes the conversion of phosphatidic acid into diacylglycerol. Last, the enzyme diacylglycerol O-acyltransferase synthesizes triacylglycerol from diacylglycerol and a fatty acyl-CoA.

Reactions among these elements:
1. Dihydroxyacetone phosphate + NADH => Glycerol 3-phosphate + NAD; catalyst: Glycerol-3-phosphate dehydrogenase [NAD(+)], cytoplasmic (GPD1)
2. Isoeicosanoyl-CoA + Glycerol 3-phosphate => Coenzyme A + LysoPA(i-20:0/0:0); catalyst: Glycerol-3-phosphate acyltransferase (GNPAT)
3. LysoPA(i-20:0/0:0) + Heptadecanoyl-CoA => Coenzyme A + PA(i-20:0/17:0); catalyst: 1-Acyl-sn-glycerol-3-phosphate acyltransferase (AGPAT1)
4. PA(i-20:0/17:0) + Water => DG(i-20:0/17:0/0:0) + Phosphate; catalyst: Phosphatidate phosphatase
5. DG(i-20:0/17:0/0:0) + Docosanoyl-CoA => TG(i-20:0/17:0/22:0) + Coenzyme A; catalyst: Diacylglycerol O-acyltransferase

Proteins:
Glycerol-3-phosphate dehydrogenase [NAD(+)], cytoplasmic (GPD1, Q5EA88)

Metabolites:
Coenzyme A; DG(i-20:0/17:0/0:0); Dihydroxyacetone phosphate; Docosanoyl-CoA; Glycerol 3-phosphate; Heptadecanoyl-CoA; Hydrogen Ion; Isoeicosanoyl-CoA; LysoPA(i-20:0/0:0); NAD; NADH; PA(i-20:0/17:0); Phosphate; TG(i-20:0/17:0/22:0); Water

Pathway: De Novo Triacylglycerol Biosynthesis TG(i-20:0/17:0/22:0) (PW165525)